EMBL GEMs Didymococcus colitermitum TAV2: Transport, Outer Membrane Porin
Organism: Didymococcus colitermitum TAV2
47 reactions and 3 genes.
The model file names no subsystems; reactions are grouped by the subsystem or pathway that their identifiers have in BiGG, VMH, KEGG or MetaCyc, so a group may be only a fragment of its pathway.

- 3 Hydroxyphenylacetic acid [extracellular space] ⇌ 3 Hydroxyphenylacetic acid [periplasm]. 3 hydroxyphenylacetic acid transport via diffusion extracellular to periplasm, encoded by WP_043585018.1.
- 5-Dehydro-D-gluconate [extracellular space] ⇌ 5-Dehydro-D-gluconate [periplasm]. 5-Dehydro-D-gluconate transport via diffusion (extracellular to periplasm), no gene assigned.
- Adenine [extracellular space] ⇌ Adenine [periplasm]. Adenine transport via diffusion (extracellular to periplasm), no gene assigned.
- D-Alanyl-D-alanine [extracellular space] ⇌ D-Alanyl-D-alanine [periplasm]. D-alanyl-D-alanine (DalaDala) transport via diffusion (extracellular to periplasm), no gene assigned.
- N-Acetyl-D-glucosamine(anhydrous)N-Acetylmuramic acid [extracellular space] ⇌ N-Acetyl-D-glucosamine(anhydrous)N-Acetylmuramic acid [periplasm]. GlcNAc-anhMurNAc transport via diffusion (extracellular to periplasm), no gene assigned.
- L-Arginine [extracellular space] ⇌ L-Arginine [periplasm]. L-arginine transport via diffusion (extracellular to periplasm), no gene assigned.
- L-Asparagine [extracellular space] ⇌ L-Asparagine [periplasm]. L-asparagine transport via diffusion (extracellular to periplasm), no gene assigned.
- Arsenite [extracellular space] ⇌ Arsenite [periplasm]. Arsenite transport via diffusion (extracellular to periplasm), no gene assigned.
- L-Aspartate [extracellular space] ⇌ L-Aspartate [periplasm]. L-aspartate transport via diffusion (extracellular to periplasm), no gene assigned.
- Cu2+ [extracellular space] ⇌ Cu2+ [periplasm]. Copper (Cu+2) transport via diffusion (extracellular to periplasm), no gene assigned.
- L-Cysteine [extracellular space] ⇌ L-Cysteine [periplasm]. L-cysteine transport via diffusion (extracellular to periplasm), no gene assigned.
- D-Alanine [extracellular space] ⇌ D-Alanine [periplasm]. D-Alanine transport via diffusion (extracellular to periplasm), no gene assigned.
- D Arabinose [extracellular space] ⇌ D Arabinose [periplasm]. D-arabinose transport via diffusion (extracellular to periplasm), encoded by WP_043585018.1.
- Formaldehyde [extracellular space] ⇌ Formaldehyde [periplasm]. Formaldehyde transport via diffusion (extracellular to periplasm), no gene assigned.
- Fe2+ [extracellular space] ⇌ Fe2+ [periplasm]. Iron (II) transport via diffusion (extracellular to periplasm), no gene assigned.
- D-Glucose 1-phosphate [extracellular space] ⇌ D-Glucose 1-phosphate [periplasm]. D-glucose 1-phosphate transport via diffusion, no gene assigned.
- Sn-Glycero-3-phosphoethanolamine [extracellular space] ⇌ Sn-Glycero-3-phosphoethanolamine [periplasm]. Glycero-3-phosphoethanolamine transport via diffusion (extracellular to periplasm), no gene assigned.
- Alpha-D-Galactose 1-phosphate [extracellular space] ⇌ Alpha-D-Galactose 1-phosphate [periplasm]. D-galactose 1-phosphate transport via diffusion (extracellular to periplasm), no gene assigned.
- L-Galactonate [extracellular space] ⇌ L-Galactonate [periplasm]. L-galactonate transport via diffusion (extracellular to periplasm), no gene assigned.
- D-Galactose [extracellular space] ⇌ D-Galactose [periplasm]. D-galactose transport via diffusion (extracellular to periplasm), no gene assigned.
- D-Galacturonate [extracellular space] ⇌ D-Galacturonate [periplasm]. D-galacturonate transport via diffusion (extracellular to periplasm), no gene assigned.
- D-Glucose [extracellular space] ⇌ D-Glucose [periplasm]. Glucose transport via diffusion (extracellular to periplasm), encoded by WP_088179324.1.
- D-Glucuronate [extracellular space] ⇌ D-Glucuronate [periplasm]. D-glucuronat transport via diffusion (extracellular to periplasm), no gene assigned.
- L-Glutamate [extracellular space] ⇌ L-Glutamate [periplasm]. L-glutamate transport via diffusion (extracellular to periplasm), no gene assigned.
- Glycerol 3-phosphate [extracellular space] ⇌ Glycerol 3-phosphate [periplasm]. Glycerol-3-phosphate transport via diffusion (extracellular to periplasm), no gene assigned.
- H2O [extracellular space] ⇌ H2O [periplasm]. H2O transport via diffusion (extracellular to periplasm), encoded by WP_088179270.1 (can also be spontaneous).
- L-Homoserine [extracellular space] ⇌ L-Homoserine [periplasm]. L-homoserine transport via diffusion (extracellular to periplasm), no gene assigned.
- Hexanoate (n-C6:0) [extracellular space] ⇌ Hexanoate (n-C6:0) [periplasm]. Hexanoate transport via diffusion (extracellular to periplasm), no gene assigned.
- Myo-Inositol [extracellular space] ⇌ Myo-Inositol [periplasm]. Inositol transport via diffusion (extracellular to periplasm), no gene assigned.
- Lactose [extracellular space] ⇌ Lactose [periplasm]. Lactose transport via diffusion (extracellular to periplasm), no gene assigned.
- L-Lysine [extracellular space] ⇌ L-Lysine [periplasm]. L-lysine transport via diffusion (extracellular to periplasm), no gene assigned.
- L-Lyxose [extracellular space] ⇌ L-Lyxose [periplasm]. L-Lyxose transport via diffusion (extracellular to periplasm), no gene assigned.
- Molybdate [extracellular space] ⇌ Molybdate [periplasm]. Molybdate transport via diffusion (extracellular to periplasm), no gene assigned.
- Ammonium [extracellular space] ⇌ Ammonium [periplasm]. Ammonia transport via diffusion (extracellular to periplasm), spontaneous (no gene).
- Nitrite [extracellular space] ⇌ Nitrite [periplasm]. Nitrite transport via diffusion (extracellular to periplasm), no gene assigned.
- Oxaloacetate [extracellular space] ⇌ Oxaloacetate [periplasm]. Oxaloacetate transport via diffusion extracellular to periplasm (EC 5.3.2.2), no gene assigned.
- Octanoate (n-C8:0) [extracellular space] ⇌ Octanoate (n-C8:0) [periplasm]. Octanoate transport via diffusion (extracellular to periplasm), no gene assigned.
- L-Phenylalanine [extracellular space] ⇌ L-Phenylalanine [periplasm]. L-phenylalanine transport via diffusion (extracellular to periplasm), no gene assigned.
- Propanal [extracellular space] ⇌ Propanal [periplasm]. Propanal transport via diffusion (extracellular to periplasm), no gene assigned.
- L-Proline [extracellular space] ⇌ L-Proline [periplasm]. L-proline transport via diffusion (extracellular to periplasm), no gene assigned.
- Quinate [extracellular space] ⇌ Quinate [periplasm]. Quinate transport via diffusion (extracellular to periplasm), no gene assigned.
- Sulfate [extracellular space] ⇌ Sulfate [periplasm]. Sulfate transport via diffusion (extracellular to periplasm), no gene assigned.
- D-tartrate [extracellular space] ⇌ D-tartrate [periplasm]. D-tartrate transport via diffusion (extracellular to periplasm), no gene assigned.
- Trehalose [extracellular space] ⇌ Trehalose [periplasm]. Trehalose transport via diffusion (extracellular to periplasm), no gene assigned.
- L-Tryptophan [extracellular space] ⇌ L-Tryptophan [periplasm]. L-tryptophan transport via diffusion (extracellular to periplasm), no gene assigned.
- L-Tyrosine [extracellular space] ⇌ L-Tyrosine [periplasm]. L-tyrosine transport via diffusion (extracellular to periplasm), no gene assigned.
- Zinc [extracellular space] ⇌ Zinc [periplasm]. Zinc (Zn+2) transport via diffusion (extracellular to periplasm), no gene assigned.